AGORA2 Enterococcus faecium E1162: CoA synthesis
Organism: Enterococcus faecium E1162
10 reactions and 11 genes.

1. 2 dehydropantoate formaldehyde lyase 3 methyl 2 oxobutanoate forming (2DHPL)
   2-Dehydropantoate <-> 3-methyl-2-oxobutanoate + formaldehyde  (cytosol)
   Genes: EFME1162_RS20795

2. acyl-carrier protein synthase (ACPS1), EC 2.7.8.7
   apoprotein + CoA -> acyl carrier protein + H+ + adenosine 3,5-bismonophosphate(4-)  (cytosol)
   Genes: EFME1162_RS14070

3. 2-dehydropantoate 2-reductase (DPR), EC 1.1.1.169
   2-Dehydropantoate + H+ + NADPH -> NADP+ + (R)-Pantoate  (cytosol)
   Genes: 535206.4.169.peg or 535206.4.950.peg

4. Pantothenate Kinase (PNTK), EC 2.7.1.33
   ATP + (R)-Pantothenate -> D-4-Phosphopantothenate + ADP + H+  (cytosol)
   Genes: 535206.4.1482_7.peg

5. Phosphopantothenate-Cysteine Ligase (PPNCL3), EC 6.3.2.-, 6.3.2.5
   D-4-Phosphopantothenate + ATP + L-cysteine -> N-((R)-4-Phosphopantothenoyl)-L-cysteine + AMP + H+ + Diphosphate  (cytosol)
   Genes: EFME1162_RS18380 or EFME1162_RS18385

6. Phosphopantothenoylcysteine Decarboxylase (PPCDC), EC 4.1.1.36
   N-((R)-4-Phosphopantothenoyl)-L-cysteine + H+ -> CO2 + Pantetheine 4-phosphate  (cytosol)
   Genes: 535206.4.1740.peg

7. Phosphopantetheine Adenylyltransferase (Ec 2.7.7.3) (PTPAT)
   ATP + H+ + Pantetheine 4-phosphate -> Dephospho-CoA + Diphosphate  (cytosol)
   Genes: 535206.4.2195_15.peg

8. Dephospho Coenzyme A Kinase (DPCOAK), EC 2.7.1.24
   ATP + Dephospho-CoA -> ADP + CoA + H+  (cytosol)
   Genes: 535206.4.595_12.peg

9. ATP:Pantothenate 4-Phosphotransferase (r0578), EC 2.7.1.33
   ATP + pantetheine <-> ADP + H+ + Pantetheine 4-phosphate  (cytosol)
   Genes: 535206.4.1482_7.peg

10. (R)-4-Phosphopantothenate:L-Cysteine Ligase Ec:6.3.2.5 (r0671)
   D-4-Phosphopantothenate + CTP + L-cysteine -> N-((R)-4-Phosphopantothenoyl)-L-cysteine + CMP + H+ + Diphosphate  (cytosol)
   Genes: 535206.4.1741.peg

Genes: EFME1162_RS20795, EFME1162_RS14070, 535206.4.595_12.peg, 535206.4.169.peg, 535206.4.950.peg, 535206.4.1482_7.peg, 535206.4.1740.peg, EFME1162_RS18380, EFME1162_RS18385, 535206.4.2195_15.peg, 535206.4.1741.peg